Citric acid cycle in Streptococcus salivarius K12
Subsystem of AGORA2 Streptococcus salivarius K12, a genome-scale metabolic model of Streptococcus salivarius K12, version 2.01. It holds 9 reactions and 9 genes.

1. ATP-Citrate Lyase, EC 2.3.3.8, 4.1.3.6
   ATP + Citrate + CoA => Acetyl-CoA + ADP + Oxaloacetate + phosphate  (cytosol)
   Genes: WP_002890008.1
   Rhea 21163; KEGG R00352; MetaNetX MNXR95268

2. Oxaloacetate synthase, reversible, EC 2.3.3.1, 2.3.3.3, 4.1.3.7
   Citrate + CoA + H+ <=> Acetyl-CoA + H2O + Oxaloacetate  (cytosol)
   Genes: 1200793.3.769.peg
   MetaNetX MNXR1298

3. ITP oxaloacetate carboxy lyase adding ITP phosphoenolpyruvate forming, irreversible
   ITP(3-) + Oxaloacetate => CO2 + IDP(3-) + Phosphoenolpyruvate  (cytosol)
   Genes: RSSL_RS06065 or WP_004182014.1

4. aconitase (half-reaction A, Citrate hydro-lyase), EC 4.2.1.3
   Citrate <=> cis-Aconitate + H2O  (cytosol)
   Genes: unknown gene and (RSSL_RS04100 or WP_002890678.1)
   MetaNetX MNXR443

5. aconitase (half-reaction B, Isocitrate hydro-lyase), EC 4.2.1.3
   cis-Aconitate + H2O <=> Isocitrate  (cytosol)
   Genes: unknown gene and (WP_002890678.1 or RSSL_RS04100)
   MetaNetX MNXR30609

6. Isocitrate Dehydrogenase (NADP), EC 1.1.1.42
   Isocitrate + NADP+ => 2-Oxoglutarate + CO2 + NADPH  (cytosol)
   Genes: 1200793.3.770_7.peg

7. fumarate reductase, EC 1.3.99.1
   2-Demethylmenaquinol 8 + Fumarate => 2-Demethylmenaquinone 8 + Succinate  (cytosol)
   MetaNetX MNXR69006

8. fumarate reductase, EC 1.3.99.1
   Fumarate + Ubiquinol-8 => Ubiquinone-8 + Succinate  (cytosol)

9. malic enzyme (NAD), EC 1.1.1.38
   L-malate + NAD+ => CO2 + NADH + Pyruvate  (cytosol)
   Genes: RSSL_RS06920 or WP_002891334.1
   MetaNetX MNXR3470